Phenylpropanoid biosynthesis in an organism or community that the file does not name
Subsystem of Pseudomonas_SEED_model (YongNie-PKU/GSMM-models), a genome-scale metabolic model of an organism or community that the file does not name. It holds 6 reactions and 3 genes.
The model file names no subsystems; reactions are grouped by the subsystem or pathway that their identifiers have in BiGG, VMH, KEGG or MetaCyc, so a group may be only a fragment of its pathway.

1. sinapoyl aldehyde:NAD oxidoreductase, EC 1.2.1.68
   H2O + NAD + Sinapaldehyde <=> NADH + 2 H+ + Sinapate  (cytosol_0)
   Genes: QKJ37739.1

2. sinapoyl aldehyde:NADP oxidoreductase, EC 1.2.1.68
   H2O + NADP + Sinapaldehyde <=> NADPH + 2 H+ + Sinapate  (cytosol_0)
   Genes: QKJ37739.1

3. Caffeoyl CoA quinate O 3 4 dihydroxycinnamoyltransferase, EC 2.3.1.133, 2.3.1.99, 3.1.2.-
   Quinate + Caffeoyl-CoA <=> CoA + Chlorogenate  (cytosol_0)
   Genes: QKJ37448.1

4. coniferyl alcohol:NADP+ oxidoreductase, EC 1.1.1.194, 1.1.1.195
   NADP + Coniferol <=> NADPH + H+ + Ferulaldehyde  (cytosol_0)
   Genes: QKJ35674.1

5. Coniferyl aldehyde:NAD oxidoreductase, EC 1.2.1.68
   H2O + NAD + Ferulaldehyde <=> NADH + 2 H+ + Ferulate  (cytosol_0)
   Genes: QKJ37739.1

6. Coniferyl aldehyde:NADP oxidoreductase, EC 1.2.1.68
   H2O + NADP + Ferulaldehyde <=> NADPH + 2 H+ + Ferulate  (cytosol_0)
   Genes: QKJ37739.1

Genes: QKJ37739.1, QKJ37448.1, QKJ35674.1